EICOSANOID METABOLISM in an organism or community that the file does not name (part 1 of 2)
Subsystem of iCHO3K_cho_generic (LewisLabUCSD/iCHO3K), a genome-scale metabolic model of an organism or community that the file does not name. It holds 292 reactions and 106 genes.

1. Carbonyl reductase [NADPH] 1, EC 1.1.1.197
   proton + nicotinamide adenine dinucleotide phosphate - reduced + 15-dehydro-prostaglandin e1(1-) -> nicotinamide adenine dinucleotide phosphate + prostaglandin e1  (cytosol)
   Genes: 100689020 or 100752270 or 100689019 or 100753466

2. RE3568
   prostaglandin e1 <-> h2o + prostaglandin a1(1-)  (cytosol)

3. RE3556, EC 5.3.3.9
   prostaglandin a1(1-) <-> prostaglandin c1(1-)  (cytosol)

4. RE3565
   prostaglandin c1(1-) <-> prostaglandin-b1  (cytosol)

5. Prostaglandin-C1 Delta-Isomerase
   prostaglandin c1 <-> prostaglandin-b1  (cytosol)

6. RE3557
   reduced glutathione + prostaglandin a1(1-) <-> s-(pga1)-glutathione  (cytosol)

7. RE3587
   prostaglandin h1 <-> prostaglandin e1  (cytosol)

8. Prostaglandin-E1 Synthase
   prostaglandin e1 <-> h2o + prostaglandin a1  (cytosol)
   Genes: 100769100 or 100772350

9. Prostaglandin-A1 Delta-Isomerase
   prostaglandin a1 <-> prostaglandin c1  (cytosol)

10. Prostaglandin-Endoperoxide Synthase
   2 o2 + arachidonic acid -> prostaglandin-g2  (endoplasmic reticulum)
   Genes: 100751220 or 100770867

11. Prostaglandin-Endoperoxide Synthase
   2 proton + prostaglandin-g2 -> h2o + prostaglandin h2  (endoplasmic reticulum)
   Genes: 100751220 or 100770867

12. Prostaglandin-H2 D-isomerase [Precursor], EC 5.3.99.2
   prostaglandin h2 <-> prostaglandin d2  (endoplasmic reticulum)
   Genes: 100762704

13. RE2079
   prostaglandin d2 <-> h2o + prostaglandin j2  (endoplasmic reticulum)

14. RE3421
   prostaglandin j2 <-> delta12-prostaglandin j2  (endoplasmic reticulum)

15. RE3524
   prostaglandin d2 <-> h2o + delta12-prostaglandin j2  (endoplasmic reticulum)

16. RE3534
   reduced glutathione + delta12-prostaglandin j2 <-> s-(9-deoxy-delta9,12-pgd2)-glutathione  (endoplasmic reticulum)
   Genes: 100764249 or 100759236 or 100774867

17. RE3533
   reduced glutathione + prostaglandin j2 <-> s-(pgj2)-glutathione  (endoplasmic reticulum)
   Genes: 100764249 or 100759236 or 100774867

18. RE3535
   2 proton + prostaglandin d2 <-> h2o + 9-deoxy-delta12-pgd2  (endoplasmic reticulum)

19. RE3532
   reduced glutathione + 9-deoxy-delta12-pgd2 <-> s-(9-deoxy-delta12-pgd2)-glutathione  (endoplasmic reticulum)
   Genes: 100764249 or 100759236 or 100774867

20. Prostaglandin E synthase, EC 5.3.99.3
   prostaglandin h2 <-> prostaglandin e2  (endoplasmic reticulum)
   Genes: 100770965 or 100758776

21. Prostaglandin I2 synthase, EC 5.3.99.4
   prostaglandin h2 <-> prostaglandin i2  (endoplasmic reticulum)
   Genes: 100757024

22. RE2958
   h2o + prostaglandin i2 <-> 6-oxo-prostaglandin f1alpha  (endoplasmic reticulum)

23. Thromboxane-A synthase, EC 5.3.99.5
   prostaglandin h2 -> thromboxane a2  (endoplasmic reticulum)
   Genes: 100772642

24. RE3477
   h2o [endoplasmic reticulum] + thromboxane a2 [endoplasmic reticulum] <-> 2 proton [cytosol] + 11-Dehydro-thromboxane B2 [cytosol]

25. Formation of Thromboxane B2
   h2o + thromboxane a2 <-> thromboxane b2  (endoplasmic reticulum)
   Genes: 100765567

26. 15-Hydroxyprostaglandin Dehydrogenase (NAD+)
   proton + nicotinamide adenine dinucleotide phosphate - reduced + 15-oxo-prostaglandin e2-glyceryl ester <-> nicotinamide adenine dinucleotide phosphate + prostaglandin pge2 glyceryl ester  (cytosol)
   Genes: 100755116

27. RE2070
   prostaglandin pge2 glyceryl ester <-> h2o + prostaglandin pgb2 glyceryl ester  (cytosol)

28. Arachidonate 15-Lipoxygenase
   o2 + dihomo-gamma-linolenic acid (n-6) -> 15-hydroperoxyeicosa-8z,11z,13e-trienoate  (cytosol)
   Genes: 100754473

29. RE3570
   2 proton + 15-hydroperoxyeicosa-8z,11z,13e-trienoate <-> h2o + 15(S)-Hetre, 15-hydroxy-(8z,11z,13e)-eicosatrienoate  (cytosol)

30. Prostaglandin-Endoperoxide Synthase
   2 o2 + dihomo-gamma-linolenic acid (n-6) -> prostaglandin g1  (cytosol)
   Genes: 100751220 or 100770867

31. Prostaglandin-Endoperoxide Synthase
   2 o2 + dihomo-gamma-linolenic acid (n-6) -> prostaglandin g1  (endoplasmic reticulum)
   Genes: 100751220 or 100770867

32. Prostaglandin-Endoperoxide Synthase
   2 proton + prostaglandin g1 <-> h2o + prostaglandin h1  (endoplasmic reticulum)
   Genes: 100770867

33. Leukotriene C4 synthase, EC 4.4.1.20
   reduced glutathione + leukotriene a4 cytosol -> leukotriene c4 er  (endoplasmic reticulum)
   Genes: 100764249 or 100759236 or 100774867

34. Gamma-glutamyltransferase 5, EC 3.4.19.14
   h2o + leukotriene c4 er <-> l-glutamate(1-) + leukotriene d4 er  (endoplasmic reticulum)
   Genes: 100764088

35. Leukotriene D4 dipeptidase, EC 3.4.14.6
   h2o + leukotriene d4 er <-> glycine + leukotriene e4 cytosol  (cytosol)

36. Leukotriene C4 carboxypeptidase
   h2o + leukotriene c4 er <-> glycine + leukotriene f4 cytosol  (cytosol)

37. Gamma-glutamyltransferase, EC 2.3.2.-
   l-glutamate(1-) + leukotriene e4 cytosol <-> h2o + leukotriene f4 cytosol  (cytosol)
   Genes: 100758668

38. RE2360
   acetyl-coa + leukotriene e4 cytosol <-> proton + coenzyme a + n-acetyl-leukotriene e4  (cytosol)

39. N(Alpha)-Acetyltransferase
   proton + acetyl-coa + leukotriene e4 cytosol <-> coenzyme a + n-acetyl-leukotriene e4  (cytosol)
   Genes: 100774782

40. cytochrome P450 4B1
   o2 + proton + nicotinamide adenine dinucleotide phosphate - reduced + arachidonic acid -> h2o + nicotinamide adenine dinucleotide phosphate + 12-hydroxyeicosatetraenoate  (endoplasmic reticulum)
   Genes: (100769255 and 107976996) or (100754177 and 107976996) or (100771787 and 107976996)

41. cytochrome p450 4F12/4F2
   o2 + proton + nicotinamide adenine dinucleotide phosphate - reduced + arachidonic acid -> h2o + nicotinamide adenine dinucleotide phosphate + w-hydroxyl arachidonic acid  (endoplasmic reticulum)
   Genes: (100761725 and 107976996) or (100774306 and 107976996) or (100773614 and 107976996) or (100767149 and 107976996)

42. cytochrome p450 4F12/4F2
   o2 + proton + nicotinamide adenine dinucleotide phosphate - reduced + leukotriene b4(1-) -> h2o + nicotinamide adenine dinucleotide phosphate + w-hydroxyl leukotriene b4  (endoplasmic reticulum)
   Genes: (100761725 and 107976996) or (100774306 and 107976996) or (100773614 and 107976996)

43. cytochrome p450 leukotriene B4
   1.5 o2 + nicotinamide adenine dinucleotide phosphate - reduced + w-hydroxyl leukotriene b4 -> 2 h2o + nicotinamide adenine dinucleotide phosphate + w-carboxy leukotriene b4  (endoplasmic reticulum)

44. RE3012
   h2o + nicotinamide adenine dinucleotide + 20-oxo-leukotriene b4 <-> 2 proton + nicotinamide adenine dinucleotide - reduced + w-carboxy leukotriene b4  (endoplasmic reticulum)
   Genes: 100757658 or 100757371

45. RE3016
   h2o + proton + w-carboxy leukotriene b4 <-> 20-trihydroxy-leukotriene-b4  (endoplasmic reticulum)

46. RE3562
   coenzyme a + atp c10h12n5o13p3 + w-carboxy leukotriene b4 <-> amp c10h12n5o7p + diphosphate + 20-coa-20-oxo-leukotriene b4  (endoplasmic reticulum)
   Genes: 100762894 or 100752583 or 100751492 or 100760496 or 100754190 or 100773264

47. RE3011
   nicotinamide adenine dinucleotide + w-hydroxyl leukotriene b4 <-> proton + nicotinamide adenine dinucleotide - reduced + 20-oxo-leukotriene b4  (endoplasmic reticulum)

48. RE3017
   h2o + 20-oxo-leukotriene b4 <-> 20-dihydroxyleukotriene b4  (endoplasmic reticulum)

49. RE3015
   o2 + proton + nicotinamide adenine dinucleotide phosphate - reduced + 20-dihydroxyleukotriene b4 -> h2o + nicotinamide adenine dinucleotide phosphate + 20-trihydroxy-leukotriene-b4  (endoplasmic reticulum)

50. RE3014
   o2 + proton + nicotinamide adenine dinucleotide phosphate - reduced + w-hydroxyl leukotriene b4 -> h2o + nicotinamide adenine dinucleotide phosphate + 20-dihydroxyleukotriene b4  (endoplasmic reticulum)

51. cytochrome p450 4F8
   o2 + proton + nicotinamide adenine dinucleotide phosphate - reduced + arachidonic acid -> h2o + nicotinamide adenine dinucleotide phosphate + 18 hydroxy arachidonic acid  (endoplasmic reticulum)

52. Prostaglandin G/H synthase
   2 o2 + proton + nicotinamide adenine dinucleotide phosphate - reduced + arachidonic acid -> h2o + nicotinamide adenine dinucleotide phosphate + prostaglandin h2  (endoplasmic reticulum)
   Genes: 100751220 or 100770867

53. RE1978
   h2o + anandamide <-> arachidonic acid + ethanolamine  (cytosol)

54. Arachidonate 12-lipoxygenase
   o2 + arachidonic acid -> 12(S)-HPETE  (cytosol)
   Genes: 100764620

55. Arachidonate 12-lipoxygenase R, EC 1.13.11.-
   o2 + arachidonic acid -> 12r-hydroperoxyeicosatetraenoate; 12(r)-hpete  (cytosol)
   Genes: 100761707

56. Arachidonate 15-lipoxygenase, EC 1.13.11.33
   o2 + arachidonic acid -> 15-hydroperoxyeicosatetraenoic acid  (cytosol)
   Genes: 100764916 or 100754473

57. RE3490
   15-hydroperoxyeicosatetraenoic acid <-> h2o + 15(s)-hepe  (cytosol)

58. Arachidonate 5-lipoxygenase, EC 1.13.11.34
   o2 + arachidonic acid -> 5-hydroperoxy-6-trans-8,11,14-cis-eicosatetraenoate  (cytosol)
   Genes: 100772492

59. Arachidonate 5-lipoxygenase, EC 1.13.11.34
   5-hydroperoxy-6-trans-8,11,14-cis-eicosatetraenoate -> h2o + leukotriene a4 cytosol  (cytosol)
   Genes: 100772492

60. Leukotriene A-4 hydrolase, EC 3.3.2.6
   h2o + leukotriene a4 cytosol -> 5,12-dihydroxy-6,8,10,14-eicosatetraenoic acid  (cytosol)
   Genes: 100753500

61. GapFill-R03866
   proton + o2 + nicotinamide adenine dinucleotide phosphate - reduced + 5,12-dihydroxy-6,8,10,14-eicosatetraenoic acid <-> h2o + nicotinamide adenine dinucleotide phosphate + w-hydroxyl leukotriene b4  (cytosol)
   Genes: 100755384 or 100761725 or 100773031 or 100773326 or 100774306 or 100774594

62. RE3014
   proton + o2 + nicotinamide adenine dinucleotide phosphate - reduced + w-hydroxyl leukotriene b4 -> h2o + nicotinamide adenine dinucleotide phosphate + 20-dihydroxyleukotriene b4  (cytosol)

63. RE3015
   proton + o2 + nicotinamide adenine dinucleotide phosphate - reduced + 20-dihydroxyleukotriene b4 -> h2o + nicotinamide adenine dinucleotide phosphate + 20-trihydroxy-leukotriene-b4  (cytosol)

64. Alcohol Dehydrogenase
   nicotinamide adenine dinucleotide + w-hydroxyl leukotriene b4 <-> proton + nicotinamide adenine dinucleotide - reduced + 20-oxo-leukotriene b4  (cytosol)
   Genes: 100764101 or 100767061 or 100759210 or 100767929 or 100767633

65. RE3012
   h2o + nicotinamide adenine dinucleotide + 20-oxo-leukotriene b4 <-> 2 proton + nicotinamide adenine dinucleotide - reduced + w-carboxy leukotriene b4  (cytosol)
   Genes: 100758951 or 100757371

66. RE3562
   atp c10h12n5o13p3 + coenzyme a + w-carboxy leukotriene b4 <-> amp c10h12n5o7p + diphosphate + 20-coa-20-oxo-leukotriene b4  (cytosol)
   Genes: 100762894

67. RE3597
   proton + nicotinamide adenine dinucleotide phosphate - reduced + w-carboxy leukotriene b4 <-> nicotinamide adenine dinucleotide phosphate + 20-cooh-10,11-dihydro-ltb4  (cytosol)

68. RE3437
   10,11-dihydro-20-trihydroxy-leukotriene b4 <-> proton + h2o + 20-cooh-10,11-dihydro-ltb4  (cytosol)

69. RE3010
   nicotinamide adenine dinucleotide + 5,12-dihydroxy-6,8,10,14-eicosatetraenoic acid <-> proton + nicotinamide adenine dinucleotide - reduced + 12-oxo-leukotriene b4  (cytosol)
   Genes: 100689020 or 100752270 or 100689019 or 100689021

70. RE1818
   reduced glutathione + 12-oxo-leukotriene b4 <-> 12-oxo-c-ltb3  (cytosol)

71. RE1819
   proton + nicotinamide adenine dinucleotide phosphate - reduced + 12-oxo-c-ltb3 <-> nicotinamide adenine dinucleotide phosphate + 10,11-dihydro-12r-hydroxy-leukotriene c4  (cytosol)
   Genes: 100689020 or 100752270 or 100689019 or 100689021

72. RE3018
   proton + o2 + nicotinamide adenine dinucleotide phosphate - reduced + 12-oxo-leukotriene b4 -> h2o + nicotinamide adenine dinucleotide phosphate + 12-oxo-20-hydroxy-leukotriene b4  (cytosol)

73. RE3019
   proton + o2 + nicotinamide adenine dinucleotide phosphate - reduced + 12-oxo-20-hydroxy-leukotriene b4 -> h2o + nicotinamide adenine dinucleotide phosphate + 12-oxo-20-dihydroxy-leukotriene b4  (cytosol)

74. RE3020
   proton + o2 + nicotinamide adenine dinucleotide phosphate - reduced + 12-oxo-20-dihydroxy-leukotriene b4 -> h2o + nicotinamide adenine dinucleotide phosphate + 12-oxo-20-trihydroxy-leukotriene b4  (cytosol)

75. RE3022
   12-oxo-20-trihydroxy-leukotriene b4 <-> proton + h2o + 12-oxo-20-carboxy-leukotriene b4  (cytosol)

76. RE3596
   proton + nicotinamide adenine dinucleotide phosphate - reduced + 12-oxo-20-carboxy-leukotriene b4 <-> nicotinamide adenine dinucleotide phosphate + 12-oxo-10,11-dihydro-20-cooh-ltb4  (cytosol)

77. RE3021
   12-oxo-20-dihydroxy-leukotriene b4 <-> h2o + 12,20-dioxo-leukotriene b4  (cytosol)

78. RE3430
   proton + nicotinamide adenine dinucleotide phosphate - reduced + 12-oxo-leukotriene b4 <-> nicotinamide adenine dinucleotide phosphate + 10,11-dihydro-12-oxo-ltb4  (cytosol)

79. RE3432
   proton + nicotinamide adenine dinucleotide phosphate - reduced + 10,11-dihydro-12-oxo-ltb4 <-> nicotinamide adenine dinucleotide phosphate + 10,11-dihydro-leukotriene b4  (cytosol)
   Genes: 100689020 or 100752270 or 100689019 or 100689021

80. RE3431
   10,11-dihydro-leukotriene b4 <-> 10,11-dihydro-12-epi-leukotriene b4  (cytosol)

81. RE3434
   proton + o2 + nicotinamide adenine dinucleotide phosphate - reduced + 10,11-dihydro-12-epi-leukotriene b4 -> h2o + nicotinamide adenine dinucleotide phosphate + 20-oh-10,11-dihydro-leukotriene b4  (cytosol)

82. RE3436
   proton + o2 + nicotinamide adenine dinucleotide phosphate - reduced + 20-oh-10,11-dihydro-leukotriene b4 -> h2o + nicotinamide adenine dinucleotide phosphate + 10,11-dihydro-20-dihydroxy-ltb4  (cytosol)

83. RE3435
   proton + o2 + nicotinamide adenine dinucleotide phosphate - reduced + 10,11-dihydro-20-dihydroxy-ltb4 -> h2o + nicotinamide adenine dinucleotide phosphate + 10,11-dihydro-20-trihydroxy-leukotriene b4  (cytosol)

84. Carbonyl Reductase (NADPH)
   nicotinamide adenine dinucleotide phosphate + 10,11-dihydro-12-epi-leukotriene b4 <-> proton + nicotinamide adenine dinucleotide phosphate - reduced + 10,11-dihydro-12-oxo-ltb4  (cytosol)
   Genes: 100771290 or 100689021

85. RE3446
   atp c10h12n5o13p3 + coenzyme a + 10,11-dihydro-leukotriene b4 <-> amp c10h12n5o7p + diphosphate + 10,11-dihydro-ltb4-coa  (cytosol)
   Genes: 100762894

86. NADP-Dependent Leukotriene B4 12-Hydroxydehydrogenase
   nicotinamide adenine dinucleotide phosphate + 5,12-dihydroxy-6,8,10,14-eicosatetraenoic acid -> proton + nicotinamide adenine dinucleotide phosphate - reduced + 12-oxo-leukotriene b4  (cytosol)
   Genes: 100756865

87. Leukotriene-C4 Synthase
   reduced glutathione + leukotriene a4 cytosol -> leukotriene c4 er  (cytosol)

88. Prostaglandin G/H synthase
   proton + 2 o2 + nicotinamide adenine dinucleotide phosphate - reduced + arachidonic acid -> h2o + nicotinamide adenine dinucleotide phosphate + prostaglandin h2  (cytosol)
   Genes: 100751220 or 100770867

89. Prostaglandin-H2 D-isomerase [Precursor], EC 5.3.99.2
   prostaglandin h2 <-> prostaglandin d2  (cytosol)
   Genes: 100768035

90. (5Z, 13E)- (15S)-9Alpha, 11Alpha, 15-Trihydroxyprosta-5, 13-Dienoate:NADP+ 11-Oxidoreductase
   proton + nicotinamide adenine dinucleotide phosphate - reduced + prostaglandin d2 <-> nicotinamide adenine dinucleotide phosphate + prostaglandin f2alpha  (cytosol)

91. HMR 1325
   nicotinamide adenine dinucleotide + prostaglandin f2alpha -> proton + nicotinamide adenine dinucleotide - reduced + prostaglandin h2  (cytosol)

92. Prostaglandin-E Synthase, EC 5.3.99.3
   prostaglandin h2 -> prostaglandin e2  (cytosol)
   Genes: 100774202

93. Carbonyl reductase [NADPH] 1, EC 1.1.1.189
   proton + nicotinamide adenine dinucleotide phosphate - reduced + prostaglandin e2 -> nicotinamide adenine dinucleotide phosphate + prostaglandin f2alpha  (cytosol)
   Genes: 100689020 or 100752270 or 100689019 or 100753466

94. RE2067
   h2o + prostaglandin pge2 1-glyceryl ester <-> proton + glycerol + prostaglandin e2  (cytosol)

95. RE2068
   h2o + prostaglandin pge2 3-glyceryl ester <-> proton + glycerol + prostaglandin e2  (cytosol)

96. Prostaglandin-E2 Synthase
   proton + prostaglandin e2 <-> h2o + prostaglandin-b2  (cytosol)
   Genes: 100751220 or 100770867

97. Prostaglandin-C2 Delta-Isomerase
   prostaglandin c2 <-> prostaglandin-b2  (cytosol)

98. Prostaglandin A2 synthase
   h2o + prostaglandin a2 <-> prostaglandin e2  (cytosol)
   Genes: 100769100 or 100772350

99. Prostaglandin F2alpha synthase
   oxidized thioredoxin + prostaglandin h2 -> reduced thioredoxin + prostaglandin f2alpha  (cytosol)
   Genes: 100755514

100. RE1077
   prostaglandin h2 <-> proton + malonic dialdehyde + 12s-hht  (cytosol)

101. RE3422
   prostaglandin d2 <-> h2o + 15-deoxy-pgd2  (cytosol)

102. RE2051
   h2o + 1-lyso-2-arachidonoyl-phosphatidate <-> phosphate + 2-arachidonoylglycerol  (cytosol)
   Genes: 100771106 or 100774527 or 100771779

103. RE2050
   o2 + 2-arachidonoylglycerol -> 12-hydroperoxyeicosatetraenoate glyceryl ester  (cytosol)

104. RE2051
   h2o + 1-lyso-2-arachidonoyl-phosphatidate <-> phosphate + 2-arachidonoylglycerol  (Golgi apparatus)
   Genes: 100774527 or 100771779

105. RE2051
   h2o + 1-lyso-2-arachidonoyl-phosphatidate <-> phosphate + 2-arachidonoylglycerol  (endoplasmic reticulum)
   Genes: 100774527 or 100771779

106. RE2050
   o2 + 2-arachidonoylglycerol -> 12-hydroperoxyeicosatetraenoate glyceryl ester  (endoplasmic reticulum)
   Genes: 100770867 or 100751220

107. RE2078
   prostaglandin e2 <-> h2o + prostaglandin a2  (mitochondrion)

108. RE3554
   reduced glutathione + prostaglandin a2 <-> s-(pga2)-glutathione  (mitochondrion)
   Genes: 100750691 or 100764455 or 100774867 or 100759236

109. RE2080
   prostaglandin j2 <-> h2o + 15-deoxy-prostaglandin j2  (cytosol)

110. RE3423
   delta12-prostaglandin j2 <-> h2o + 15-deoxy-prostaglandin j2  (cytosol)

111. RE2360
   acetyl-coa + leukotriene e4(1-) <-> proton + coenzyme a + n-acetyl-leukotriene e4  (nucleus)
   Genes: 100774782

112. RE3010
   nicotinamide adenine dinucleotide + leukotriene b4(1-) <-> proton + nicotinamide adenine dinucleotide - reduced + 12-oxo-leukotriene b4  (mitochondrion)
   Genes: 100771290

113. RE1818
   reduced glutathione + 12-oxo-leukotriene b4 <-> 12-oxo-c-ltb3  (mitochondrion)

114. RE1819
   proton + nicotinamide adenine dinucleotide phosphate - reduced + 12-oxo-c-ltb3 <-> nicotinamide adenine dinucleotide phosphate + 10,11-dihydro-12r-hydroxy-leukotriene c4  (mitochondrion)
   Genes: 100771290

115. RE3430
   proton + nicotinamide adenine dinucleotide - reduced + 12-oxo-leukotriene b4 <-> nicotinamide adenine dinucleotide + 10,11-dihydro-12-oxo-ltb4  (mitochondrion)

116. RE3432
   proton + nicotinamide adenine dinucleotide phosphate - reduced + 10,11-dihydro-12-oxo-ltb4 <-> nicotinamide adenine dinucleotide phosphate + 10,11-dihydro-12-epi-leukotriene b4  (mitochondrion)
   Genes: 100771290

117. RE3446
   coenzyme a + atp c10h12n5o13p3 + 10,11-dihydro-12-epi-leukotriene b4 <-> amp c10h12n5o7p + diphosphate + 10,11-dihydro-ltb4-coa  (mitochondrion)
   Genes: 100762894 or 100773264 or 100752583 or 100751492 or 100760496

118. RE3445
   o2 + 10,11-dihydro-ltb4-coa -> hydrogen peroxide + 5(s),12(r)-dihydroxy-eicosa-2,8-trans-6,14-cis-tetraenoyl-coa  (mitochondrion)

119. RE3447
   h2o + 5(s),12(r)-dihydroxy-eicosa-2,8-trans-6,14-cis-tetraenoyl-coa <-> 3(s),5(s),12(r)-trihydroxy-eicosa-8-trans-6,14-cis-trienoyl-coa  (mitochondrion)
   Genes: (100758239 and 100757947) or 100754654

120. RE3448
   nicotinamide adenine dinucleotide + 3(s),5(s),12(r)-trihydroxy-eicosa-8-trans-6,14-cis-trienoyl-coa <-> proton + nicotinamide adenine dinucleotide - reduced + 3-oxo-5(s),12(r)-dihydroxy-eicosa-8-trans-6,14-cis-trienoyl-coa  (mitochondrion)
   Genes: 100757689

121. RE3443
   coenzyme a + 3-oxo-5(s),12(r)-dihydroxy-eicosa-8-trans-6,14-cis-trienoyl-coa <-> acetyl-coa + 3(s),10(r)-oh-octadeca-6-trans-4,12-cis-trienoyl-coa  (mitochondrion)
   Genes: (100758239 and 100757947) or 100765829

122. RE3444
   h2o + 3(s),10(r)-oh-octadeca-6-trans-4,12-cis-trienoyl-coa <-> coenzyme a + proton + 3(s),10(r)-oh-octadeca-6-trans-4,12-cis-trienoate  (mitochondrion)
   Genes: 100772859 or 100755154

123. RE3336
   coenzyme a + 3,5-dioxo-12(r)-hydroxy-eicosa-8e,10e,14z-trienoyl-coa <-> acetyl-coa + 3-oxo-10(r)-hydroxy-octadeca-6e,8e,12z-trienoyl-coa  (mitochondrion)
   Genes: (100758239 and 100757947) or 100765829

124. RE3339
   h2o + 3-oxo-10(r)-hydroxy-octadeca-6e,8e,12z-trienoyl-coa <-> coenzyme a + proton + 3-oxo-10(r)-hydroxy-octadeca-6e,8e,12z-trienoate  (mitochondrion)
   Genes: 100772859 or 100755154

125. RE3342
   coenzyme a + 3,5-dioxo-12(s)-hydroxy-eicosa-8e,10e,14z-trienoyl-coa <-> acetyl-coa + 3-oxo-10(s)-hydroxy-octadeca-6e,8e,12z-trienoyl-coa  (mitochondrion)
   Genes: (100758239 and 100757947) or 100765829

126. RE3343
   h2o + 3-oxo-10(s)-hydroxy-octadeca-6e,8e,12z-trienoyl-coa <-> coenzyme a + proton + 3-oxo-10(s)-hydroxy-octadeca-6e,8e,12z-trienoate  (mitochondrion)
   Genes: 100772859 or 100755154

127. RE3559
   coenzyme a + 18,20-dioxo-20-coa-leukotriene b4 <-> acetyl-coa + 18-coa-18-oxo-dinorleukotriene b4  (mitochondrion)
   Genes: (100758239 and 100757947) or 100765829

128. RE3560
   h2o + 18-coa-18-oxo-dinorleukotriene b4 <-> coenzyme a + proton + omega-carboxy-trinor-leukotriene b4  (mitochondrion)
   Genes: 100772859 or 100755154

129. Long-Chain-Fatty-Acid Coenzyme A Ligase
   coenzyme a + atp c10h12n5o13p3 + 10,11-dihydro-leukotriene b4 <-> amp c10h12n5o7p + diphosphate + 10,11-dihydro-ltb4-coa  (mitochondrion)
   Genes: 100760496 or 100754767 or 100752583 or 100773126 or 100754190 or 100751492 or 100762894 or 100773264

130. Carbonyl Reductase (NADPH)
   proton + nicotinamide adenine dinucleotide phosphate - reduced + 10,11-dihydro-12-oxo-ltb4 -> nicotinamide adenine dinucleotide phosphate + 10,11-dihydro-leukotriene b4  (mitochondrion)
   Genes: 100689021

131. RE3010
   nicotinamide adenine dinucleotide + leukotriene b4(1-) <-> proton + nicotinamide adenine dinucleotide - reduced + 12-oxo-leukotriene b4  (endoplasmic reticulum)

132. RE1818
   reduced glutathione + 12-oxo-leukotriene b4 <-> 12-oxo-c-ltb3  (endoplasmic reticulum)

133. RE3018
   o2 + proton + nicotinamide adenine dinucleotide phosphate - reduced + 12-oxo-leukotriene b4 -> h2o + nicotinamide adenine dinucleotide phosphate + 12-oxo-20-hydroxy-leukotriene b4  (endoplasmic reticulum)

134. RE3019
   o2 + proton + nicotinamide adenine dinucleotide phosphate - reduced + 12-oxo-20-hydroxy-leukotriene b4 -> h2o + nicotinamide adenine dinucleotide phosphate + 12-oxo-20-dihydroxy-leukotriene b4  (endoplasmic reticulum)

135. RE3020
   o2 + proton + nicotinamide adenine dinucleotide phosphate - reduced + 12-oxo-20-dihydroxy-leukotriene b4 -> h2o + nicotinamide adenine dinucleotide phosphate + 12-oxo-20-trihydroxy-leukotriene b4  (endoplasmic reticulum)

136. RE3010
   nicotinamide adenine dinucleotide + leukotriene b4(1-) <-> proton + nicotinamide adenine dinucleotide - reduced + 12-oxo-leukotriene b4  (peroxisome)
   Genes: 100771290

137. RE1818
   reduced glutathione + 12-oxo-leukotriene b4 <-> 12-oxo-c-ltb3  (peroxisome)

138. RE1819
   proton + nicotinamide adenine dinucleotide phosphate - reduced + 12-oxo-c-ltb3 <-> nicotinamide adenine dinucleotide phosphate + 10,11-dihydro-12r-hydroxy-leukotriene c4  (peroxisome)
   Genes: 100771290

139. RE3430
   proton + nicotinamide adenine dinucleotide - reduced + 12-oxo-leukotriene b4 <-> nicotinamide adenine dinucleotide + 10,11-dihydro-12-oxo-ltb4  (peroxisome)

140. RE3432
   proton + nicotinamide adenine dinucleotide phosphate - reduced + 10,11-dihydro-12-oxo-ltb4 <-> nicotinamide adenine dinucleotide phosphate + 10,11-dihydro-12-epi-leukotriene b4  (peroxisome)
   Genes: 100771290

141. RE3446
   coenzyme a + atp c10h12n5o13p3 + 10,11-dihydro-12-epi-leukotriene b4 <-> diphosphate + amp c10h12n5o7p + 10,11-dihydro-ltb4-coa  (peroxisome)
   Genes: 100762894 or 100752583 or 100751492 or 100760496 or 100754190 or 100773264

142. RE3445
   o2 + 10,11-dihydro-ltb4-coa -> hydrogen peroxide + 5(s),12(r)-dihydroxy-eicosa-2,8-trans-6,14-cis-tetraenoyl-coa  (peroxisome)
   Genes: 100689199

143. RE3447
   h2o + 5(s),12(r)-dihydroxy-eicosa-2,8-trans-6,14-cis-tetraenoyl-coa <-> 3(s),5(s),12(r)-trihydroxy-eicosa-8-trans-6,14-cis-trienoyl-coa  (peroxisome)
   Genes: 100754698

144. RE3448
   nicotinamide adenine dinucleotide + 3(s),5(s),12(r)-trihydroxy-eicosa-8-trans-6,14-cis-trienoyl-coa <-> proton + nicotinamide adenine dinucleotide - reduced + 3-oxo-5(s),12(r)-dihydroxy-eicosa-8-trans-6,14-cis-trienoyl-coa  (peroxisome)
   Genes: 103161104 or 100754698

145. RE3443
   coenzyme a + 3-oxo-5(s),12(r)-dihydroxy-eicosa-8-trans-6,14-cis-trienoyl-coa <-> acetyl-coa + 3(s),10(r)-oh-octadeca-6-trans-4,12-cis-trienoyl-coa  (peroxisome)
   Genes: 100754813 or 100753943

146. RE3444
   h2o + 3(s),10(r)-oh-octadeca-6-trans-4,12-cis-trienoyl-coa <-> proton + coenzyme a + 3(s),10(r)-oh-octadeca-6-trans-4,12-cis-trienoate  (peroxisome)
   Genes: 100761464 or 100773433 or 100756252

147. RE3336
   coenzyme a + 3,5-dioxo-12(r)-hydroxy-eicosa-8e,10e,14z-trienoyl-coa <-> acetyl-coa + 3-oxo-10(r)-hydroxy-octadeca-6e,8e,12z-trienoyl-coa  (peroxisome)
   Genes: 100754813 or 100753943

148. RE3339
   h2o + 3-oxo-10(r)-hydroxy-octadeca-6e,8e,12z-trienoyl-coa <-> proton + coenzyme a + 3-oxo-10(r)-hydroxy-octadeca-6e,8e,12z-trienoate  (peroxisome)
   Genes: 100761464 or 100773433 or 100756252

149. RE3342
   coenzyme a + 3,5-dioxo-12(s)-hydroxy-eicosa-8e,10e,14z-trienoyl-coa <-> acetyl-coa + 3-oxo-10(s)-hydroxy-octadeca-6e,8e,12z-trienoyl-coa  (peroxisome)
   Genes: 100754813 or 100753943

150. RE3343
   h2o + 3-oxo-10(s)-hydroxy-octadeca-6e,8e,12z-trienoyl-coa <-> proton + coenzyme a + 3-oxo-10(s)-hydroxy-octadeca-6e,8e,12z-trienoate  (peroxisome)
   Genes: 100761464 or 100773433 or 100756252

151. RE3559
   coenzyme a + 18,20-dioxo-20-coa-leukotriene b4 <-> acetyl-coa + 18-coa-18-oxo-dinorleukotriene b4  (peroxisome)
   Genes: 100754813 or 100753943

152. RE3560
   h2o + 18-coa-18-oxo-dinorleukotriene b4 <-> proton + coenzyme a + omega-carboxy-trinor-leukotriene b4  (peroxisome)
   Genes: 100761464 or 100773433 or 100756252

153. RE3575
   coenzyme a + coa-20-cooh-18-oxo-lte4 <-> acetyl-coa + coa-omega-cooh-dinor-lte4  (peroxisome)
   Genes: 100754813 or 100753943

154. RE3574
   h2o + coa-omega-cooh-dinor-lte4 <-> proton + coenzyme a + 18-carboxy-dinor-lte4  (peroxisome)
   Genes: 100761464 or 100773433 or 100756252

155. RE3580
   o2 + coa-omega-cooh-dinor-lte4 -> hydrogen peroxide + coa-18-cooh-16e-dinor-lte5  (peroxisome)
   Genes: 100689199

156. RE3581
   proton + nicotinamide adenine dinucleotide phosphate - reduced + coa-18-cooh-16e-dinor-lte5 <-> nicotinamide adenine dinucleotide phosphate + coa-18-cooh-15e-dinor-lte4  (peroxisome)
   Genes: 100759323